Pyrimidine metabolism in an organism or community that the file does not name
Subsystem of ZS_bin_24_pep (JianfengLiu1/Biohydrogen_GEMs_iMeta), a genome-scale metabolic model of an organism or community that the file does not name. It holds 20 reactions and 6 genes.
The model file names no subsystems; reactions are grouped by the subsystem or pathway that their identifiers have in BiGG, VMH, KEGG or MetaCyc, so a group may be only a fragment of its pathway.

1. DATP:uridine 5'-phosphotransferase, EC 2.7.1.48
   DATP + Uridine → DADP + H+ + UMP  (cytosol)
   Genes: ZS_bin_24_GM000452
   KEGG R01549; MetaNetX MNXR97177

2. DCMP deaminase, EC 3.5.4.12
   DCMP + H2O + H+ → DUMP + Ammonium  (cytosol)
   Genes: ZS_bin_24_GM000317
   Rhea 22924, 22925; KEGG R01663; MetaNetX MNXR97185

3. Thymidylate synthase (FAD dependent), EC 2.1.1.148
   DUMP + H+ + 5,10-Methylenetetrahydrofolate + NADPH → DTMP + NADP+ + 5,6,7,8-Tetrahydrofolate  (cytosol)
   Rhea 29043, 29044; KEGG R06613; MetaNetX MNXR104890

4. DCTP:uridine 5'-phosphotransferase, EC 2.7.1.48
   DCTP + Uridine → DCDP + H+ + UMP  (cytosol)
   Genes: ZS_bin_24_GM000452
   KEGG R02327; MetaNetX MNXR97206

5. DGTP:uridine 5'-phosphotransferase, EC 2.7.1.48
   DGTP + Uridine → DGDP + H+ + UMP  (cytosol)
   Genes: ZS_bin_24_GM000452
   KEGG R01880; MetaNetX MNXR97351

6. Dihydropyrimidinase, EC 3.5.2.2
   5,6-dihydrouracil + H2O → N-Carbamoyl-beta-alanine + H+  (cytosol)
   Genes: ZS_bin_24_GM001027
   Rhea 16121, 16122; KEGG R02269; MetaNetX MNXR97432

7. Beta-ureidopropionase, EC 3.5.1.6
   N-Carbamoyl-beta-alanine + H2O + 2 H+ → Beta-Alanine + CO2 + Ammonium  (cytosol)
   Genes: ZS_bin_24_GM000837
   Rhea 11184, 11185; KEGG R00905; MetaNetX MNXR96347

8. DTTP:uridine 5'-phosphotransferase, EC 2.7.1.48
   DTTP + Uridine → DTDP + H+ + UMP  (cytosol)
   Genes: ZS_bin_24_GM000452
   KEGG R02097; MetaNetX MNXR97811

9. DUTP:uridine 5'-phosphotransferase, EC 2.7.1.48
   DUTP + Uridine → DUDP + H+ + UMP  (cytosol)
   Genes: ZS_bin_24_GM000452
   KEGG R02332; MetaNetX MNXR97823

10. DUTP:cytidine 5'-phosphotransferase, EC 2.7.1.48
   Cytidine + DUTP ⇌ CMP + DUDP + H+  (cytosol)
   Genes: ZS_bin_24_GM000452
   KEGG R02372; MetaNetX MNXR97821

11. Pyrimidine-nucleoside phosphorylase (cytosine), EC 2.4.2.2
   Cytosine + Alpha-D-Ribose 1-phosphate ⇌ Cytidine + Phosphate  (cytosol)
   Genes: ZS_bin_24_GM000505
   KEGG R02296; MetaNetX MNXR103376

12. DATP:cytidine 5'-phosphotransferase, EC 2.7.1.48
   Cytidine + DATP → CMP + DADP + H+  (cytosol)
   Genes: ZS_bin_24_GM000452
   KEGG R01548; MetaNetX MNXR97172

13. DCTP:cytidine 5'-phosphotransferase, EC 2.7.1.48
   Cytidine + DCTP → CMP + DCDP + H+  (cytosol)
   Genes: ZS_bin_24_GM000452
   KEGG R02371; MetaNetX MNXR97200

14. DGTP:cytidine 5'-phosphotransferase, EC 2.7.1.48
   Cytidine + DGTP → CMP + DGDP + H+  (cytosol)
   Genes: ZS_bin_24_GM000452
   KEGG R02091; MetaNetX MNXR97326

15. DTTP:cytidine 5'-phosphotransferase, EC 2.7.1.48
   Cytidine + DTTP → CMP + DTDP + H+  (cytosol)
   Genes: ZS_bin_24_GM000452
   KEGG R02096; MetaNetX MNXR97808

16. ITP:cytidine 5'-phosphotransferase, EC 2.7.1.48
   Cytidine + ITP → CMP + H+ + IDP  (cytosol)
   Genes: ZS_bin_24_GM000452
   KEGG R00962; MetaNetX MNXR100885

17. Pyruvate kinase(5), EC 2.7.1.40
   H+ + IDP + Phosphoenolpyruvate → ITP + Pyruvate  (cytosol)
   Genes: ZS_bin_24_GM000672
   KEGG R00724; MetaNetX MNXR103374

18. Uridine kinase (ITP:Uridine), EC 2.7.1.48
   ITP + Uridine → H+ + IDP + UMP  (cytosol)
   Genes: ZS_bin_24_GM000452
   KEGG R00970; MetaNetX MNXR105164

19. UTP:cytidine 5'-phosphotransferase, EC 2.7.1.48
   Cytidine + UTP → CMP + H+ + UDP  (cytosol)
   Genes: ZS_bin_24_GM000452
   KEGG R00516; MetaNetX MNXR105173

20. UTP:uridine 5'-phosphotransferase, EC 2.7.1.48
   Uridine + UTP → H+ + UDP + UMP  (cytosol)
   Genes: ZS_bin_24_GM000452
   KEGG R00967; MetaNetX MNXR105177